AGORA2 Pseudomonas aeruginosa MSH 10: Terpenoid backbone biosynthesis
Organism: Pseudomonas aeruginosa MSH 10
17 reactions and 14 genes.
Reactions are grouped by the subsystem they have in other AGORA2 strains.

1. 1-deoxy-D-xylulose 5-phosphate synthase, EC 4.1.3.37
   Glyceraldehyde 3-phosphate + H+ + Pyruvate -> CO2 + 1-deoxy-D-xylulose 5-phosphate  (cytoplasm)
   Genes: 1331059.3.249.peg

2. 1-deoxy-D-xylulose reductoisomerase, reversible, EC 1.1.1.267
   1-deoxy-D-xylulose 5-phosphate + H+ + NADPH <-> 2-C-methyl-D-erythritol 4-phosphate + NADP+  (cytoplasm)
   Genes: L346_RS09925 or WP_003113864.1

3. 2-C-methyl-D-erythritol 4-phosphate cytidylyltransferase, EC 2.7.7.60
   2-C-methyl-D-erythritol 4-phosphate + CTP + H+ -> 4-(cytidine 5-diphospho)-2-C-methyl-D-erythritol + Diphosphate  (cytoplasm)
   Genes: WP_003092359.1 or L346_RS10010

4. 4-(cytidine 5-diphospho)-2-C-methyl-D-erythritol kinase, EC 2.7.1.148
   4-(cytidine 5-diphospho)-2-C-methyl-D-erythritol + ATP -> 2-phospho-4-(cytidine 5-diphospho)-2-C-methyl-D-erythritol + ADP + H+  (cytoplasm)
   Genes: L346_RS33595

5. 2-C-methyl-D-erythritol 2,4-cyclodiphosphate synthase, EC 4.6.1.12
   2-phospho-4-(cytidine 5-diphospho)-2-C-methyl-D-erythritol -> 2-C-methyl-D-erythritol 2,4-cyclodiphosphate + CMP  (cytoplasm)
   Genes: WP_003098560.1 or L346_RS10040

6. 2C-methyl-D-erythritol 2,4 cyclodiphosphate dehydratase, EC 1.17.7.1
   2-C-methyl-D-erythritol 2,4-cyclodiphosphate + NADH -> 1-hydroxy-2-methyl-2-(E)-butenyl 4-diphosphate + H2O + NAD+  (cytoplasm)
   Genes: L346_RS09160

7. 1-hydroxy-2-methyl-2-(E)-butenyl 4-diphosphate reductase (dmpp), EC 1.17.1.2
   1-hydroxy-2-methyl-2-(E)-butenyl 4-diphosphate + H+ + NADH -> Dimethylallyl diphosphate + H2O + NAD+  (cytoplasm)
   Genes: L346_RS34185 or WP_003094724.1

8. Dimethylallyl-diphosphate:aspulvinone-E dimethylallyltransferase
   Aspulvinone E + 2 Dimethylallyl diphosphate <-> Aspulvinone H + 2 Diphosphate  (cytoplasm)
   Genes: L346_RS29970

9. 4-hydroxy-3-methylbut-2-enyl diphosphate reductase (NADP), reversible, EC 1.17.1.2
   1-hydroxy-2-methyl-2-(E)-butenyl 4-diphosphate + H+ + NADPH <-> Dimethylallyl diphosphate + H2O + NADP+  (cytoplasm)
   Genes: WP_003094724.1 or L346_RS34185

10. dimethylallyl-diphosphate:leachianone-G 2-dimethylallyltransferase
   Dimethylallyl diphosphate + Leachianone G <-> Diphosphate + Sophoraflavanone G  (cytoplasm)
   Genes: L346_RS32075

11. 1-hydroxy-2-methyl-2-(E)-butenyl 4-diphosphate reductase (ipdp), EC 1.17.1.2
   1-hydroxy-2-methyl-2-(E)-butenyl 4-diphosphate + H+ + NADH -> H2O + Isopentenyl diphosphate + NAD+  (cytoplasm)
   Genes: L346_RS34185 or WP_003094724.1

12. all-trans-Heptaprenyltransferase, EC 2.5.1.90
   all-trans-Heptaprenyl diphosphate + Isopentenyl diphosphate -> all-trans-Octaprenyl diphosphate + Diphosphate  (cytoplasm)

13. trans-hexaprenyltranstransferase, EC 2.5.1.30
   all-trans-Hexaprenyl diphosphate + Isopentenyl diphosphate -> all-trans-Heptaprenyl diphosphate + Diphosphate  (cytoplasm)

14. Hexaprenyl-pyrophosphate-synthase, EC 2.5.1.83
   Farnesyl diphosphate + 3 Isopentenyl diphosphate -> all-trans-Hexaprenyl diphosphate + 3 Diphosphate  (cytoplasm)

15. isopentenyl-diphosphateNAD(P)+ oxidoreductase, EC 1.17.1.2
   1-hydroxy-2-methyl-2-(E)-butenyl 4-diphosphate + H+ + NADPH -> H2O + Isopentenyl diphosphate + NADP+  (cytoplasm)
   Genes: L346_RS34185 or WP_003094724.1

16. S-prenyl-L-cysteine:oxygen oxidoreductase
   H2O + O2 + Prenyl-L-cysteine -> L-cysteine + Hydrogen peroxide + Prenal  (cytoplasm)
   Genes: WP_016264090.1

17. solanesyl-diphosphate:4-hydroxybenzoate nonaprenyltransferase
   4-hydroxybenzoate + all-trans-Nonaprenyl diphosphate; solanesyl diphosphate <-> Nonaprenyl-4-hydroxybenzoate + Diphosphate  (cytoplasm)
   Genes: L346_RS29970